Stanieria-Cyanosphaera (paromita98/RECONSTRUCTION-OF-GENOME-SCALE-METABOLIC-MODEL): itaconate degradation
Organism: Stanieria cyanosphaera
4 reactions.

reaction | equation | compartment | EC | gene rule | PMID
Succinate:CoA ligase (GDP-forming) | CoA + GTP + Succinate => Phosphate + GDP + Succinyl-CoA | cytosol | 6.2.1.4 | - | -
Succinate:CoA ligase (IDP-forming) | CoA + Succinate + ITP => Phosphate + Succinyl-CoA + IDP | cytosol | 6.2.1.4 | - | -
Itaconate:CoA ligase (IDP-forming) | H+ + CoA + ITP + Itaconate <=> Phosphate + IDP + Itaconyl-CoA | cytosol | 6.2.1.4 | - | -
Itaconate:CoA ligase (GDP-forming) | H+ + CoA + GTP + Itaconate <=> Phosphate + GDP + Itaconyl-CoA | cytosol | 6.2.1.4 | - | -